Organism: Homo sapiens
Category: Metabolite Pathway / Metabolic

Reactions and transport:
1. NADH + Dihydroxyacetone phosphate + Hydrogen Ion => NAD + Glycerol 3-phosphate; enzyme: Glycerol-3-phosphate dehydrogenase [NAD(+)], cytoplasmic (GPD1)
2. Eicosanoyl-CoA + Glycerol 3-phosphate => Coenzyme A + LPA(20:0/0:0); enzyme: Glycerol-3-phosphate acyltransferase 1, mitochondrial (GPAM)
3. LPA(20:0/0:0) + Lauroyl-CoA => Coenzyme A + PA(20:0/12:0); enzyme: 1-acyl-sn-glycerol-3-phosphate acyltransferase alpha (AGPAT1)
4. Water + PA(20:0/12:0) => DG(20:0/12:0/0:0) + Phosphate; enzyme: Phosphatidate phosphatase LPIN1 (LPIN1)
5. DG(20:0/12:0/0:0) + Isodocosanoyl-CoA => Coenzyme A + TG(20:0/12:0/i-22:0); enzyme: Diacylglycerol O-acyltransferase 1 (DGAT1)

Linked pathways:
Glycolysis via Dihydroxyacetone phosphate

Proteins:
Glycerol-3-phosphate acyltransferase 1, mitochondrial (GPAM, Q9HCL2); Glycerol-3-phosphate dehydrogenase [NAD(+)], cytoplasmic (GPD1, P21695); 1-acyl-sn-glycerol-3-phosphate acyltransferase alpha (AGPAT1, Q99943); Diacylglycerol O-acyltransferase 1 (DGAT1, O75907); Phosphatidate phosphatase LPIN1 (LPIN1, Q14693)

Metabolites:
Coenzyme A; DG(20:0/12:0/0:0); Dihydroxyacetone phosphate; Eicosanoyl-CoA; Glycerol 3-phosphate; Hydrogen Ion; Isodocosanoyl-CoA; LPA(20:0/0:0); Lauroyl-CoA; NAD; NADH; PA(20:0/12:0); Phosphate; TG(20:0/12:0/i-22:0); Water

Description:
A triglyceride (TG, triacylglycerol, TAG, or triacylglyceride) is an ester derived from glycerol and three fatty acids. Triglycerides are the main constituents of body fat in humans and other animals, as well as vegetable fat. They are also present in the blood to enable the bidirectional transference of adipose fat and blood glucose from the liver, and are a major component of human skin oils. (Wikipedia) De novo biosynthesis of triglycerides is also known as the phosphatidic acid pathway, and it is mainly associated with the liver and adipose tissue. All membrane-localized enzymes are coloured dark green in the image. First, dihydroxyacetone phosphate (or glycerone phosphate) from glycolysis is used by the cytosolic enzyme glycerol-3-phosphate dehydrogenase [NAD(+)] to synthesize sn-glycerol 3-phosphate. Second, the mitochondrial outer membrane enzyme glycerol-3-phosphate acyltransferase esterifies an acyl-group to the sn-1 position of sn-glycerol 3-phosphate to form 1-acyl-sn-glycerol 3-phosphate (lysophosphatidic acid or LPA). The next three steps are localized to the endoplasmic reticulum membrane. The enzyme 1-acyl-sn-glycerol-3-phosphate acyltransferase converts LPA into phosphatidic acid (1,2-diacyl-sn-glycerol 3-phosphate) by esterifying an acyl-group to the sn-2 position of the glycerol backbone. Next, magnesium-dependent phosphatidate phosphatase catalyzes the conversion of phosphatidic acid into diacylglycerol. Last, the enzyme diacylglycerol O-acyltransferase synthesizes triacylglycerol from diacylglycerol and a fatty acyl-CoA.

References:
PMID 18238778, PMID 21873652, PMID 16214399, PMID 8944226, PMID 24549054, PMID 7772607, PMID 14702039, PMID 17974005

Pathway: De Novo Triacylglycerol Biosynthesis TG(20:0/12:0/i-22:0) (SMP0033632, PW034534)